Unassigned in Escherichia coli O157 H7 str H093800014
Subsystem of AGORA2 Escherichia coli O157 H7 str H093800014, a genome-scale metabolic model of Escherichia coli O157 H7 str H093800014, version 2.01. It holds 5 reactions and 3 genes.

reaction | equation | compartment | EC | gene rule | PMID
Propanoate:CoA ligase (AMP-forming) irreversible | ATP + H+ + Propionate -> Propinol adenylate + Diphosphate | cytosol | - | QZ19_RS03170 | -
Propinol Adenylate:Coa Ligase (AMP-Forming) Ec:6.2.1.17 Ec:6.2.1.1 | Propinol adenylate + CoA <-> AMP + H+ + Propanoyl-CoA | cytosol | 6.2.1.17 | QZ19_RS03170 | -
ATP:(R)-Glycerate 3-Phosphotransferase Ec:2.7.1.31 | ATP + D-glycerate -> 3-Phospho-D-glycerate + ADP + H+ | cytosol | 2.7.1.31 | QZ19_RS22210 | -
Isocitrate:NADP+ Oxidoreductase (Decarboxylating) Ec:1.1.1.42 | Isocitrate + NADP+ <-> oxalatosuccinate(3-) + H+ + NADPH | cytosol | 1.1.1.42 | QZ19_RS21940 | -
Oxalosuccinate:NADP+ Oxidoreductase (Decarboxylating) Ec:1.1.1.42 | oxalatosuccinate(3-) + H+ -> 2-Oxoglutarate + CO2 | cytosol | 1.1.1.42 | QZ19_RS21940 | -